BmicrotiRI (maureencarey/paradigm): Intracellular demand
Organism: an organism or community that the file does not name
1 reaction.
The model file names no subsystems; reactions are grouped by the subsystem or pathway that their identifiers have in BiGG, VMH, KEGG or MetaCyc, so a group may be only a fragment of its pathway.

Boundary reactions, cytosol, leaves the system: biomass.